EMBL GEMs Porphyromonas asaccharolytica DSM 20707: Membrane Lipid Metabolism
Organism: Porphyromonas asaccharolytica DSM 20707
39 reactions and 11 genes.
The model file names no subsystems; reactions are grouped by the subsystem or pathway that their identifiers have in BiGG, VMH, KEGG or MetaCyc, so a group may be only a fragment of its pathway.

reaction | equation | compartment | EC | gene rule | PMID
Acetyl-CoA acyltransferase (hexadecanoyl-CoA), (r) | 3-Oxooctadecanoyl-CoA + CoA <-> Acetyl-CoA + Palmitoyl-CoA (n-C16:0CoA) | cytosol | - | - | -
Acetyl-CoA C-acetyltransferase | 2 Acetyl-CoA <-> Acetoacetyl-CoA + CoA | cytosol | 2.3.1.9 | - | -
3-hydroxyacyl-CoA dehydrogenase (acetoacetyl-CoA) | Acetoacetyl-CoA + H+ + NADH <-> (S)-3-Hydroxybutanoyl-CoA + NAD+ | cytosol | 1.1.1.35 | PORAS_RS02855 | -
3-hydroxyacyl-CoA dehydratase (3-hydroxybutanoyl-CoA) | (S)-3-Hydroxybutanoyl-CoA <-> Crotonoyl-CoA + H2O | cytosol | 4.2.1.55 | PORAS_RS02850 | -
Acyl-CoA dehydrogenase (butanoyl-CoA) | Butanoyl-CoA + FAD <-> Crotonoyl-CoA + FADH2 | cytosol | 1.3.99.3 | PORAS_RS02835 or PORAS_RS08020 | -
Acetyl-CoA C-acyltransferase (octanoyl-CoA) (r) | Acetyl-CoA + Octanoyl-CoA (n-C8:0CoA) <-> 3-Oxodecanoyl-CoA + CoA | cytosol | 2.3.1.9 | - | -
3-hydroxyacyl-CoA dehydrogenase (3-oxodecanoyl-CoA) | 3-Oxodecanoyl-CoA + H+ + NADH <-> (S)-3-Hydroxydecanoyl-CoA + NAD+ | cytosol | 1.1.1.35 | PORAS_RS02855 | -
3-hydroxyacyl-CoA dehydratase (3-hydroxydecanoyl-CoA) | (S)-3-Hydroxydecanoyl-CoA <-> Trans-Dec-2-enoyl-CoA + H2O | cytosol | 4.2.1.74 | PORAS_RS02850 | -
Acyl-CoA dehydrogenase (decanoyl-CoA) | Decanoyl-CoA (n-C10:0CoA) + FAD <-> Trans-Dec-2-enoyl-CoA + FADH2 | cytosol | 1.3.99.3 | PORAS_RS02835 or PORAS_RS08020 | -
3-hydroxyacyl-CoA dehydrogenase (3-oxodecanoyl-CoA) | (S)-3-Hydroxydecanoyl-CoA + NAD+ -> 3-Oxodecanoyl-CoA + H+ + NADH | cytosol | 1.1.1.35 | - | -
Acetyl-CoA C-acyltransferase (tetradecanoyl-CoA) (r) | Acetyl-CoA + Tetradecanoyl-CoA (n-C14:0CoA) <-> 3-Oxohexadecanoyl-CoA + CoA | cytosol | 2.3.1.9 | - | -
3-hydroxyacyl-CoA dehydrogenase (3-oxohexadecanoyl-CoA) | 3-Oxohexadecanoyl-CoA + H+ + NADH <-> (S)-3-Hydroxyhexadecanoyl-CoA + NAD+ | cytosol | 1.1.1.35 | PORAS_RS02855 | -
3-hydroxyacyl-CoA dehydratase (3-hydroxyhexadecanoyl-CoA) | (S)-3-Hydroxyhexadecanoyl-CoA <-> H2O + Trans-Hexadec-2-enoyl-CoA | cytosol | 4.2.1.74 | PORAS_RS02850 | -
Acyl-CoA dehydrogenase (hexadecanoyl-CoA) | FAD + Palmitoyl-CoA (n-C16:0CoA) <-> FADH2 + Trans-Hexadec-2-enoyl-CoA | cytosol | 1.3.99.3 | PORAS_RS02835 or PORAS_RS08020 | -
3-cis-2-trans-enoyl-CoA isomerase | Hexadecenoyl-CoA (n-C16:1CoA) <-> Trans-Hexadec-2-enoyl-CoA | cytosol | 5.3.3.8 | PORAS_RS02850 | -
Acetyl-CoA carboxylase | Acetyl-CoA + ATP + Bicarbonate -> ADP + H+ + Malonyl-CoA + Phosphate | cytosol | 6.4.1.2 | PORAS_RS00620 and PORAS_RS00630 | -
Malonyl-CoA-ACP transacylase | Acyl carrier protein + Malonyl-CoA <-> CoA + Malonyl-[acyl-carrier protein] | cytosol | 2.3.1.86 | fabD or (PORAS_RS01490 and fabD) | -
Beta-ketoacyl-ACP synthase | Acetyl-ACP + H+ + Malonyl-[acyl-carrier protein] -> Acyl carrier protein + Acetoacetyl-ACP + CO2 | cytosol | 2.3.1.86 | fabF or PORAS_RS06710 | -
Acetyl-CoA ACP transacylase | Acyl carrier protein + Acetyl-CoA <-> Acetyl-ACP + CoA | cytosol | 2.3.1.86 | fabF or PORAS_RS06710 | -
Beta-ketoacyl-ACP synthase (2) | Acetyl-CoA + H+ + Malonyl-[acyl-carrier protein] -> Acetoacetyl-ACP + CO2 + CoA | cytosol | 2.3.1.180 | fabF or PORAS_RS06710 | -
3-hydroxy-myristoyl-ACP synthesis | Dodecanoyl-ACP (n-C12:0ACP) + 2 H+ + Malonyl-[acyl-carrier protein] + NADPH -> (R)-3-Hydroxytetradecanoyl-[acyl-carrier protein] + Acyl carrier protein + CO2 + NADP+ | cytosol | - | fabF and PORAS_RS07210 | -
Malonyl-ACP decarboxylase | H+ + Malonyl-[acyl-carrier protein] -> Acetyl-ACP + CO2 | cytosol | 4.1.1.87 | fabF or PORAS_RS06710 | -
Acyl-CoA dehydrogenase (hexanoyl-CoA) | FAD + Hexanoyl-CoA (n-C6:0CoA) <-> FADH2 + Trans-Hex-2-enoyl-CoA | cytosol | 1.3.99.3 | PORAS_RS02835 or PORAS_RS08020 | -
3-hydroxyacyl-CoA dehydratase (3-hydroxyhexanoyl-CoA) | (S)-3-Hydroxyhexanoyl-CoA <-> H2O + Trans-Hex-2-enoyl-CoA | cytosol | 4.2.1.74 | PORAS_RS02850 | -
Acyl-CoA dehydrogenase (octanoyl-CoA) | FAD + Octanoyl-CoA (n-C8:0CoA) <-> FADH2 + Trans-Oct-2-enoyl-CoA | cytosol | 1.3.99.3 | PORAS_RS02835 or PORAS_RS08020 | -
3-hydroxyacyl-CoA dehydratase (3-hydroxyoctanoyl-CoA) | (S)-3-Hydroxyoctanoyl-CoA <-> H2O + Trans-Oct-2-enoyl-CoA | cytosol | 4.2.1.74 | PORAS_RS02850 | -
Acyl-CoA dehydrogenase (dodecanoyl-CoA) | Dodecanoyl-CoA (n-C12:0CoA) + FAD -> Trans-Dodec-2-enoyl-CoA + FADH2 | cytosol | 1.3.99.3 | PORAS_RS02835 or PORAS_RS08020 | -
3-hydroxyacyl-CoA dehydratase (3-hydroxydodecanoyl-CoA) | (S)-3-Hydroxydodecanoyl-CoA <-> Trans-Dodec-2-enoyl-CoA + H2O | cytosol | 4.2.1.74 | PORAS_RS02850 | -
Acyl-CoA dehydrogenase (tetradecanoyl-CoA) | FAD + Tetradecanoyl-CoA (n-C14:0CoA) <-> FADH2 + Trans-Tetradec-2-enoyl-CoA | cytosol | 1.3.99.3 | PORAS_RS02835 or PORAS_RS08020 | -
3-cis-2-trans-enoyl-CoA isomerase | Tetradecenoyl-CoA (n-C14:1CoA) <-> Trans-Tetradec-2-enoyl-CoA | cytosol | 5.3.3.8 | PORAS_RS02850 | -
3-hydroxyacyl-CoA dehydratase (3-hydroxytetradecanoyl-CoA) | (S)-3-Hydroxytetradecanoyl-CoA <-> H2O + Trans-Tetradec-2-enoyl-CoA | cytosol | 4.2.1.74 | PORAS_RS02850 | -
Acyl-CoA dehydrogenase (octadecanoyl-CoA) | FAD + Stearoyl-CoA (n-C18:0CoA) <-> FADH2 + Trans-Octadec-2-enoyl-CoA | cytosol | - | PORAS_RS02835 or PORAS_RS08020 | -
3-cis-2-trans-enoyl-CoA isomerase | Octadecenoyl-CoA (n-C18:1CoA) <-> Trans-Octadec-2-enoyl-CoA | cytosol | 5.3.3.8 | PORAS_RS02850 | -
3-hydroxyacyl-CoA dehydratase (3-hydroxyoctadecanoyl-CoA) | (S)-3-Hydroxyoctadecanoyl-CoA <-> H2O + Trans-Octadec-2-enoyl-CoA | cytosol | 4.2.1.134 | PORAS_RS02850 | -
3-hydroxyacyl-CoA dehydrogenase (3-oxohexanoyl-CoA) | 3-Oxohexanoyl-CoA + H+ + NADH <-> (S)-3-Hydroxyhexanoyl-CoA + NAD+ | cytosol | 1.1.1.35 | PORAS_RS02855 | -
3-hydroxyacyl-CoA dehydrogenase (3-oxooctanoyl-CoA) | 3-Oxooctanoyl-CoA + H+ + NADH <-> (S)-3-Hydroxyoctanoyl-CoA + NAD+ | cytosol | 1.1.1.35 | PORAS_RS02855 | -
3-hydroxyacyl-CoA dehydrogenase (3-oxododecanoyl-CoA) | 3-Oxododecanoyl-CoA + H+ + NADH <-> (S)-3-Hydroxydodecanoyl-CoA + NAD+ | cytosol | 1.1.1.35 | PORAS_RS02855 | -
3-hydroxyacyl-CoA dehydrogenase (3-oxotetradecanoyl-CoA) | 3-Oxotetradecanoyl-CoA + H+ + NADH <-> (S)-3-Hydroxytetradecanoyl-CoA + NAD+ | cytosol | 1.1.1.35 | PORAS_RS02855 | -
3-hydroxyacyl-CoA dehydrogenase (3-oxooctadecanoyl-CoA), peroxisomal | 3-Oxooctadecanoyl-CoA + H+ + NADH <-> (S)-3-Hydroxyoctadecanoyl-CoA + NAD+ | cytosol | 1.1.1.35 | PORAS_RS02855 | -

Genes: PORAS_RS00620, PORAS_RS00630, PORAS_RS02835, PORAS_RS08020, fabF, PORAS_RS06710, PORAS_RS02850, PORAS_RS02855, PORAS_RS07210, fabD, PORAS_RS01490